Porphyrin and chlorophyll metabolism in Oleidesulfovibrio alaskensis G20
Subsystem of KBase model GCF_000012665.1, a genome-scale metabolic model of Oleidesulfovibrio alaskensis G20. It holds 34 reactions and 21 genes.
The model file names no subsystems; reactions are grouped by the subsystem or pathway that their identifiers have in BiGG, VMH, KEGG or MetaCyc, so a group may be only a fragment of its pathway.

1. S-Adenosyl-L-methionine:precorrin-4 C20-methyltransferase, EC 2.1.1.130
   S-Adenosyl-L-methionine + Precorrin 2 <-> S-Adenosyl-homocysteine + H+ + Precorrin 3A  (cytosol)
   Genes: DDE_RS14275

2. cobalt-precorrin-4 methyltransferase, EC 2.1.1.133
   S-Adenosyl-L-methionine + Cobalt-precorrin 4 <-> S-Adenosyl-homocysteine + H+ + Cobalt-precorrin 5  (cytosol)
   Genes: DDE_RS03585

3. S-adenosyl-L-methionine:precorrin-4 C11 methyltransferase, EC 2.1.1.133
   S-Adenosyl-L-methionine + Precorrin 4 <-> S-Adenosyl-homocysteine + H+ + Precorrin 5  (cytosol)
   Genes: DDE_RS03585

4. S-Adenosyl-L-methionine:precorrin-3B C17-methyltransferase, EC 2.1.1.131
   S-Adenosyl-L-methionine + Precorrin 3B <-> S-Adenosyl-homocysteine + 2 H+ + Precorrin 4  (cytosol)
   Genes: DDE_RS14610

5. precorrin-3B C17-methyltransferase, EC 2.1.1.131
   S-Adenosyl-L-methionine + Cobalt-precorrin 3 <-> S-Adenosyl-homocysteine + Cobalt-precorrin 4  (cytosol)
   Genes: DDE_RS14610

6. ATP:cob(I)yrinic acid-a,c-diamide Cobeta-adenosyltransferase, EC 2.5.1.17
   ATP + H+ + Cob(I)yrinate diamide <-> Triphosphate + Adenosyl cobyrinate diamide  (cytosol)
   Genes: DDE_RS07590

7. ATP:cobinamide Cobeta-adenosyltransferase, EC 2.5.1.17
   ATP + H+ + Cobinamide <-> Triphosphate + Adenosyl cobinamide  (cytosol)
   Genes: DDE_RS07590

8. Adenosyl cobinamide kinase, EC 2.7.1.156
   ATP + Adenosyl cobinamide <-> ADP + H+ + Adenosyl cobinamide phosphate  (cytosol)
   Genes: DDE_RS16035

9. adenosylcobyric acid:(R)-1-aminopropan-2-yl phosphate ligase, EC 6.3.1.10
   ATP + (R)-1-Aminopropan-2-yl phosphate + Adenosylcobyric acid <-> ADP + Phosphate + H+ + Adenosyl cobinamide phosphate  (cytosol)
   Genes: DDE_RS06910

10. Adenosyl cobinamide phosphate guanyltransferase, EC 2.7.7.62
   GTP + Adenosyl cobinamide phosphate <-> PPi + H+ + Adenosylcobinamide-GDP  (cytosol)
   Genes: DDE_RS16035

11. Adenosylcobalamin 5'-phosphate synthase, EC 2.7.8.26
   alpha-Ribazole + Adenosylcobinamide-GDP <-> H+ + GMP + Calomide  (cytosol)
   Genes: DDE_RS12460

12. rxn04413, EC 2.7.1.156
   GTP + Adenosyl cobinamide <-> GDP + H+ + Adenosyl cobinamide phosphate  (cytosol)
   Genes: DDE_RS16035

13. adenosylcobyric acid:(R)-1-aminopropan-2-ol ligase (ADP-forming), EC 6.3.1.10
   ATP + 1-Aminopropan-2-ol + Adenosylcobyric acid <-> ADP + Phosphate + H+ + Adenosyl cobinamide  (cytosol)
   Genes: DDE_RS06910

14. adenosylcobyric acid synthase (glutamine-hydrolysing), EC 6.3.5.10
   4 H2O + 4 ATP + 4 L-Glutamine + Adenosyl cobyrinate diamide <-> 4 ADP + 4 Phosphate + 4 L-Glutamate + 4 H+ + Adenosylcobyric acid  (cytosol)
   Genes: DDE_RS04675

15. L-Glutamate:tRNA(Glu) ligase (AMP-forming), EC 6.1.1.17, 6.1.1.24
   ATP + L-Glutamate + tRNA-Glu -> PPi + AMP + H+ + L-Glutamyl-tRNA-Glu  (cytosol)
   Genes: DDE_RS12205

16. L-glutamate-semialdehyde: NADP+ oxidoreductase(L-glutamyl-tRNA(Glu)-forming), EC 1.2.1.70
   NADPH + H+ + L-Glutamyl-tRNA-Glu <-> NADP + L-Glutamate1-semialdehyde + tRNA-Glu  (cytosol)
   Genes: DDE_RS09295

17. (S)-4-Amino-5-oxopentanoate 4,5-aminomutase, EC 5.4.3.8
   5-Aminolevulinate <-> L-Glutamate1-semialdehyde  (cytosol)
   Genes: DDE_RS14605

18. 5-aminolevulinate hydro-lyase (adding 5-aminolevulinate and cyclizing; porphobilinogen-forming), EC 4.2.1.24
   2 5-Aminolevulinate -> 2 H2O + H+ + Porphobilinogen  (cytosol)
   Genes: DDE_RS11860

19. porphobilinogen:(4-[2-carboxyethyl]-3-[carboxymethyl]pyrrol-2-yl)methyltransferase (hydrolysing), EC 2.5.1.61, 4.3.1.8
   H2O + 4 Porphobilinogen -> 4 NH3 + Hydroxymethylbilane  (cytosol)
   Genes: DDE_RS12075

20. Hydroxymethylbilane hydro-lyase(cyclizing), EC 4.2.1.75
   Hydroxymethylbilane <-> H2O + UroporphyrinogenIII  (cytosol)
   Genes: DDE_RS13025

21. Uroporphyrinogen-III carboxy-lyase, EC 4.1.1.37
   4 H+ + UroporphyrinogenIII -> 4 CO2 + CoproporphyrinogenIII  (cytosol)

22. Coproporphyrinogen:oxygen oxidoreductase(decarboxylating), EC 1.3.3.3
   O2 + 2 H+ + CoproporphyrinogenIII -> 2 H2O + 2 CO2 + ProtoporphyrinogenIX  (cytosol)

23. Protoporphyrinogen-IX:oxygen oxidoreductase, EC 1.3.3.4
   3 O2 + 2 ProtoporphyrinogenIX -> 6 H2O + 2 Protoporphyrin  (cytosol)

24. protoheme ferro-lyase (protoporphyrin-forming), EC 4.99.1.1
   Protoporphyrin + Fe2+ -> Heme + 2 H+  (cytosol)

25. protoheme IX farnesyltransferase, EC 2.5.1.-
   H2O + Heme + Farnesyldiphosphate <-> PPi + H+ + hemeO  (cytosol)
   Genes: DDE_RS08335

26. L-threonine-O-3-phosphate carboxy-lyase, EC 4.1.1.81
   H+ + L-Threonine phosphate -> CO2 + (R)-1-Aminopropan-2-yl phosphate  (cytosol)
   Genes: DDE_RS06315

27. precorrin-8X methylmutase, EC 5.4.1.2, 5.4.99.60
   2 H+ + Cobalt-precorrin 8 <-> Cobyrinate  (cytosol)
   Genes: DDE_RS01495

28. cob(I)alamin:NAD+ oxidoreductase, EC 1.16.1.4
   NAD + H+ + 2 Cbl <-> NADH + 2 Vitamin B12r  (cytosol)
   Genes: DDE_RS15015

29. Nicotinate-nucleotide:dimethylbenzimidazole phospho-D-ribosyltransferase, EC 2.4.2.21
   Nicotinate ribonucleotide + Dimethylbenzimidazole <-> H+ + Niacin + alpha-Ribazole 5'-phosphate  (cytosol)
   Genes: DDE_RS17295

30. alpha-ribazole 5-phosphate phosphatase, EC 3.1.3.73
   H2O + alpha-Ribazole 5'-phosphate -> Phosphate + alpha-Ribazole  (cytosol)

31. S-Adenosyl-L-methionine:uroporphyrin-III C-methyltransferase, EC 4.99.1.4
   2 H+ + Siroheme <-> Sirohydrochlorin + Fe2+  (cytosol)
   Genes: DDE_RS10055 and DDE_RS14255

32. sirohydrochlorin cobalt-lyase, EC 4.99.1.3
   Co2+ + Sirohydrochlorin <-> 2 H+ + Cobalt-precorrin 2  (cytosol)
   Genes: DDE_RS10055 and DDE_RS14255

33. Precorrin 8X 11,12-methylmutase, EC 5.4.1.2, 5.4.99.61
   3 H+ + Precorrin 8 <-> Hydrogenobyrinate  (cytosol)
   Genes: DDE_RS01495

34. S-Adenosyl-L-methionine:uroporphyrin-III C-methyltransferase, EC 1.3.1.76
   NAD + Precorrin 2 -> NADH + 2 H+ + Sirohydrochlorin  (cytosol)